A KEGG organism pathway
Organism: Bacillus cereus B4264 (Prokaryotes > Bacteria > Bacilli > Bacillus)
Derived from the reference map by orthology, which does not show that the pathway is active here.

[Reaction sequence 1]
Step 1: D-Glyceraldehyde 3-phosphate + Pyruvate <=> 1-Deoxy-D-xylulose 5-phosphate. Pyruvate + D-Glyceraldehyde 3-phosphate <=> 1-Deoxy-D-xylulose 5-phosphate + CO2 (R05636, EC 2.2.1.7). Catalysed by 1-deoxy-D-xylulose-5-phosphate synthase: dxs (BCB4264_A4287).
Step 2: 1-Deoxy-D-xylulose 5-phosphate => 2-C-Methyl-D-erythritol 4-phosphate. 2-C-Methyl-D-erythritol 4-phosphate + NADP+ <=> 1-Deoxy-D-xylulose 5-phosphate + NADPH + H+ (R05688, EC 1.1.1.267). Catalysed by 1-deoxy-D-xylulose-5-phosphate reductoisomerase: dxr1 (BCB4264_A3354), dxr2 (BCB4264_A3919).
Step 3: 2-C-Methyl-D-erythritol 4-phosphate => 4-(Cytidine 5'-diphospho)-2-C-methyl-D-erythritol. 2-C-Methyl-D-erythritol 4-phosphate + CTP <=> 4-(Cytidine 5'-diphospho)-2-C-methyl-D-erythritol + Diphosphate (R05633, EC 2.7.7.60). Catalysed by 2-C-methyl-D-erythritol 4-phosphate cytidylyltransferase: ispD (BCB4264_A0106).
Step 4: 4-(Cytidine 5'-diphospho)-2-C-methyl-D-erythritol => 2-Phospho-4-(cytidine 5'-diphospho)-2-C-methyl-D-erythritol. 4-(Cytidine 5'-diphospho)-2-C-methyl-D-erythritol + ATP <=> 2-Phospho-4-(cytidine 5'-diphospho)-2-C-methyl-D-erythritol + ADP (R05634, EC 2.7.1.148). Catalysed by 4-diphosphocytidyl-2-C-methyl-D-erythritol kinase: ispE (BCB4264_A0050).
Step 5: 2-Phospho-4-(cytidine 5'-diphospho)-2-C-methyl-D-erythritol => 2-C-Methyl-D-erythritol 2,4-cyclodiphosphate. 2-Phospho-4-(cytidine 5'-diphospho)-2-C-methyl-D-erythritol <=> 2-C-Methyl-D-erythritol 2,4-cyclodiphosphate + CMP (R05637, EC 4.6.1.12). Catalysed by 2-C-methyl-D-erythritol 2,4-cyclodiphosphate synthase: ispF (BCB4264_A0107).
Step 6: 2-C-Methyl-D-erythritol 2,4-cyclodiphosphate => 1-Hydroxy-2-methyl-2-butenyl 4-diphosphate. 2-C-Methyl-D-erythritol 2,4-cyclodiphosphate + 2 Reduced ferredoxin <=> 1-Hydroxy-2-methyl-2-butenyl 4-diphosphate + H2O + 2 Oxidized ferredoxin (R08689, EC 1.17.7.1). Catalysed by (E)-4-hydroxy-3-methylbut-2-enyl-diphosphate synthase: gcpE (BCB4264_A4396). Alternatively: 1-Hydroxy-2-methyl-2-butenyl 4-diphosphate + H2O + Oxidized flavodoxin <=> 2-C-Methyl-D-erythritol 2,4-cyclodiphosphate + Reduced flavodoxin (R10859, EC 1.17.7.3). Catalysed by (E)-4-hydroxy-3-methylbut-2-enyl-diphosphate synthase: gcpE.
Step 7: 1-Hydroxy-2-methyl-2-butenyl 4-diphosphate => Isopentenyl diphosphate. 1-Hydroxy-2-methyl-2-butenyl 4-diphosphate + 2 Reduced ferredoxin + 2 H+ <=> Isopentenyl diphosphate + 2 Oxidized ferredoxin + H2O (R05884, EC 1.17.7.4). Catalysed by 4-hydroxy-3-methylbut-2-en-1-yl diphosphate reductase: lytB (BCB4264_A4405).
Step 8: Isopentenyl diphosphate <=> Dimethylallyl diphosphate (R01123, EC 5.3.3.2). Catalysed by isopentenyl-diphosphate Delta-isomerase: BCB4264_A1554.

[Reaction sequence 2]
Step 1: Dimethylallyl diphosphate + Isopentenyl diphosphate => Geranyl diphosphate. Dimethylallyl diphosphate + Isopentenyl diphosphate <=> Diphosphate + Geranyl diphosphate (R01658, EC 2.5.1.1). Catalysed by geranylgeranyl diphosphate synthase, type II: ispA (BCB4264_A4288).
Step 2: Geranyl diphosphate + Isopentenyl diphosphate => trans,trans-Farnesyl diphosphate. Geranyl diphosphate + Isopentenyl diphosphate <=> Diphosphate + trans,trans-Farnesyl diphosphate (R02003, EC 2.5.1.10). Catalysed by geranylgeranyl diphosphate synthase, type II: ispA.
Step 3: trans,trans-Farnesyl diphosphate + Isopentenyl diphosphate => Geranylgeranyl diphosphate. trans,trans-Farnesyl diphosphate + Isopentenyl diphosphate <=> Diphosphate + Geranylgeranyl diphosphate (R02061, EC 2.5.1.29). Catalysed by geranylgeranyl diphosphate synthase, type II: ispA.

[Further reactions]
- Acetyl-CoA <=> Acetoacetyl-CoA. 2 Acetyl-CoA <=> CoA + Acetoacetyl-CoA (R00238, EC 2.3.1.9). Catalysed by acetyl-CoA C-acetyltransferase: BCB4264_A4129, BCB4264_A5467, BCB4264_A3735.
- 1-Hydroxy-2-methyl-2-butenyl 4-diphosphate => Dimethylallyl diphosphate. Dimethylallyl diphosphate + 2 Oxidized ferredoxin + H2O <=> 1-Hydroxy-2-methyl-2-butenyl 4-diphosphate + 2 Reduced ferredoxin + 2 H+ (R08210, EC 1.17.7.4). Catalysed by 4-hydroxy-3-methylbut-2-en-1-yl diphosphate reductase: lytB.
- trans,trans-Farnesyl diphosphate => di-trans,poly-cis-Undecaprenyl diphosphate. trans,trans-Farnesyl diphosphate + 8 Isopentenyl diphosphate <=> di-trans,poly-cis-Undecaprenyl diphosphate + 8 Diphosphate (R06447, EC 2.5.1.31). Catalysed by undecaprenyl diphosphate synthase: uppS (BCB4264_A3921).
- trans,trans-Farnesyl diphosphate => all-trans-Heptaprenyl diphosphate. trans,trans-Farnesyl diphosphate + 4 Isopentenyl diphosphate <=> all-trans-Heptaprenyl diphosphate + 4 Diphosphate (R09247, EC 2.5.1.30). Catalysed by heptaprenyl diphosphate synthase component 1: BCB4264_A1568; heptaprenyl diphosphate synthase component 2: hepT (BCB4264_A1570).

This pathway is Terpenoid backbone biosynthesis - Bacillus cereus B4264.
KEGG pathway bcb00900
Class: Metabolism > Metabolism of terpenoids and polyketides

[Modules complete in this genome]
- C10-C20 isoprenoid biosynthesis, bacteria (M00364)
- C5 isoprenoid biosynthesis, non-mevalonate pathway (M00096)
